Automatic model generated with PRIAM (SantosRAC/UNICAMP_RACSMaster): Inositol phosphate metabolism
Organism: an organism or community that the file does not name
6 reactions and 8 genes.
The model file names no subsystems; reactions are grouped by the subsystem or pathway that their identifiers have in BiGG, VMH, KEGG or MetaCyc, so a group may be only a fragment of its pathway.

reaction | equation | compartment | EC | gene rule | PMID
CDPdiacylglycerol:myo-inositol 3-phosphatidyltransferase | myo-Inositol + CDP-diacylglycerol <=> CMP + 1-Phosphatidyl-D-myo-inositol | default Compartment | - | evm.model.KI545873.1.598 | -
ATP:1-phosphatidyl-1D-myo-inositol 3-phosphotransferase | 1-Phosphatidyl-D-myo-inositol + ATP => ADP + 1-Phosphatidyl-1D-myo-inositol 3-phosphate | default Compartment | - | evm.model.KI545851.1.470 | -
1-Phosphatidyl-1D-myo-inositol 3-phosphate 3-phosphohydrolase | H2O + 1-Phosphatidyl-1D-myo-inositol 3-phosphate => Orthophosphate + 1-Phosphatidyl-D-myo-inositol | default Compartment | - | (evm.model.KI545868.1.131) or (evm.model.KI545861.1.40) | -
ATP:1-Phosphatidyl-1D-myo-inositol 4-phosphotransferase | 1-Phosphatidyl-D-myo-inositol + ATP <=> ADP + 1-Phosphatidyl-1D-myo-inositol 4-phosphate | default Compartment | - | (evm.model.KI545863.1.123) or (evm.model.KI545854.1.153) or (evm.model.KI545863.1.123) | -
ATP:1-phosphatidyl-1D-myo-inositol-4-phosphate 5-phosphotransferase | 1-Phosphatidyl-1D-myo-inositol 4-phosphate + ATP => ADP + 1-Phosphatidyl-D-myo-inositol 4,5-bisphosphate | default Compartment | - | evm.model.KI545861.1.88 | -
Phosphatidyl-myo-inositol-4,5-bisphosphate 4-phosphohydrolase | 1-Phosphatidyl-D-myo-inositol 4,5-bisphosphate + H2O => Orthophosphate + 1-Phosphatidyl-1D-myo-inositol 4-phosphate | default Compartment | - | evm.model.KI545891.1.217 | -

Genes: evm.model.KI545868.1.131, evm.model.KI545861.1.40, evm.model.KI545851.1.470, evm.model.KI545891.1.217, evm.model.KI545873.1.598, evm.model.KI545863.1.123, evm.model.KI545854.1.153, evm.model.KI545861.1.88